Cardiolipin Biosynthesis CL(18:1(9Z)/14:0/18:1(9Z)/18:4(6Z,9Z,12Z,15Z)) (SMP0651786)

Organism: Rattus norvegicus
Category: Metabolite Pathway / Metabolic
Propagated by homology from SMP0213905

Summary:
Cardiolipin (CL) is an important component of the inner mitochondrial membrane where it constitutes about 20% of the total lipid composition. It is essential for the optimal function of numerous enzymes that are involved in mitochondrial energy metabolism (Wikipedia). Cardiolipin biosynthesis occurs mainly in the mitochondria, but there also exists an alternative synthesis route for CDP-diacylglycerol that takes place in the endoplasmic reticulum. This second route may supplement this pathway. All membrane-localized enzymes are coloured dark green in the image. First, dihydroxyacetone phosphate (or glycerone phosphate) from glycolysis is used by the cytosolic enzyme glycerol-3-phosphate dehydrogenase [NAD(+)] to synthesize sn-glycerol 3-phosphate. Second, the mitochondrial outer membrane enzyme glycerol-3-phosphate acyltransferase esterifies an acyl-group to the sn-1 position of sn-glycerol 3-phosphate to form 1-acyl-sn-glycerol 3-phosphate (lysophosphatidic acid or LPA). Third, the enzyme 1-acyl-sn-glycerol-3-phosphate acyltransferase converts LPA into phosphatidic acid (PA or 1,2-diacyl-sn-glycerol 3-phosphate) by esterifying an acyl-group to the sn-2 position of the glycerol backbone. PA is then transferred to the inner mitochondrial membrane to continue cardiolipin synthesis. Fourth, magnesium-dependent phosphatidate cytidylyltransferase catalyzes the conversion of PA into CDP-diacylglycerol. Fifth, CDP-diacylglycerol--glycerol-3-phosphate 3-phosphatidyltransferase synthesizes phosphatidylglycerophosphate (PGP). Sixth, phosphatidylglycerophosphatase and protein-tyrosine phosphatase dephosphorylates PGP to form phosphatidylglycerol (PG). Last, cardiolipin synthase catalyzes the synthesis of cardiolipin by transferring a phosphatidyl group from a second CDP-diacylglycerol to PG. It requires a divalent metal cation cofactor.

References:
PMID 15057822, PMID 22673903, PMID 15489334, PMID 15632090